Purine catabolism in Staphylococcus aureus M0171
Subsystem of AGORA2 Staphylococcus aureus M0171, a genome-scale metabolic model of Staphylococcus aureus M0171, version 2.01. It holds 10 reactions and 9 genes.

- 5-amino-1-(5-phospho-D-ribosyl)imidazole-4-carboxylate + H+ → 5-amino-1-(5-phospho-D-ribosyl)imidazole + CO2 in the cytosol. 5aizc decarboxylase (EC 4.1.1.21), encoded by (B953_RS12095 and B953_RS12100) or B953_RS12100 or B953_RS12095.
- Adenosine + H2O → Adenine + D-ribose in the cytosol. adenosine hydrolase (EC 3.2.2.8), encoded by B953_RS08125.
- 2-deoxyadenosine + phosphate ⇌ 2-Deoxy-D-ribose 1-phosphate + Adenine in the cytosol. Purine-Nucleoside Phosphorylase (Deoxyadenosine) (EC 2.4.2.1), encoded by B953_RS07600 or B953_RS17765.
- Deoxyguanosine + phosphate ⇌ 2-Deoxy-D-ribose 1-phosphate + Guanine in the cytosol. Purine-Nucleoside Phosphorylase (Deoxyguanosine) (EC 2.4.2.1, 2.4.2.4), encoded by B953_RS17765 or B953_RS07600.
- Deoxyinosine + phosphate ⇌ 2-Deoxy-D-ribose 1-phosphate + Hypoxanthine in the cytosol. Purine-Nucleoside Phosphorylase (Deoxyinosine) (EC 2.4.2.1, 2.4.2.4), encoded by B953_RS17765 or B953_RS07600.
- Inosine + phosphate ⇌ Hypoxanthine + alpha-D-Ribose 1-phosphate in the cytosol. Purine-Nucleoside Phosphorylase (Inosine) (EC 2.4.2.1, 2.4.2.15), encoded by B953_RS07600 or B953_RS17765.
- Guanosine + phosphate ⇌ Guanine + alpha-D-Ribose 1-phosphate in the cytosol. Purine-Nucleoside Phosphorylase (Guanosine) (EC 2.4.2.1, 2.4.2.15), encoded by B953_RS07600 or B953_RS17765.
- H2O + IMP → Inosine + phosphate in the cytosol. 5-Nucleotidase (IMP) (EC 3.1.3.5, 3.1.3.99), encoded by B953_RS07125.
- 5-Phospho-alpha-D-ribose 1-diphosphate + Xanthine → Diphosphate + Xanthosine 5-phosphate in the cytosol. xanthine phosphoribosyltransferase (EC 2.4.2.22, 2.4.2.8), encoded by 1224920.3.942.peg.
- Diphosphate + Xanthosine 5-phosphate ⇌ 5-Phospho-alpha-D-ribose 1-diphosphate + Xanthine in the cytosol. Xanthine phosphoribosyltransferase, reversible (EC 2.4.2.22, 2.4.2.8), encoded by B953_RS09315 or B953_RS08815.

Genes: B953_RS12095, B953_RS12100, B953_RS08125, B953_RS07125, B953_RS07600, B953_RS17765, 1224920.3.942.peg, B953_RS09315, B953_RS08815